Organism: Homo sapiens
Category: Metabolite Pathway / Metabolic

Summary
A triglyceride (TG, triacylglycerol, TAG, or triacylglyceride) is an ester derived from glycerol and three fatty acids. Triglycerides are the main constituents of body fat in humans and other animals, as well as vegetable fat. They are also present in the blood to enable the bidirectional transference of adipose fat and blood glucose from the liver, and are a major component of human skin oils. (Wikipedia) De novo biosynthesis of triglycerides is also known as the phosphatidic acid pathway, and it is mainly associated with the liver and adipose tissue. All membrane-localized enzymes are coloured dark green in the image. First, dihydroxyacetone phosphate (or glycerone phosphate) from glycolysis is used by the cytosolic enzyme glycerol-3-phosphate dehydrogenase [NAD(+)] to synthesize sn-glycerol 3-phosphate. Second, the mitochondrial outer membrane enzyme glycerol-3-phosphate acyltransferase esterifies an acyl-group to the sn-1 position of sn-glycerol 3-phosphate to form 1-acyl-sn-glycerol 3-phosphate (lysophosphatidic acid or LPA). The next three steps are localized to the endoplasmic reticulum membrane. The enzyme 1-acyl-sn-glycerol-3-phosphate acyltransferase converts LPA into phosphatidic acid (1,2-diacyl-sn-glycerol 3-phosphate) by esterifying an acyl-group to the sn-2 position of the glycerol backbone. Next, magnesium-dependent phosphatidate phosphatase catalyzes the conversion of phosphatidic acid into diacylglycerol. Last, the enzyme diacylglycerol O-acyltransferase synthesizes triacylglycerol from diacylglycerol and a fatty acyl-CoA.

Reactions
1. NADH + Dihydroxyacetone phosphate + Hydrogen Ion => NAD + Glycerol 3-phosphate; catalysed by Glycerol-3-phosphate dehydrogenase [NAD(+)], cytoplasmic (GPD1)
2. Pentadecanoyl-CoA + Glycerol 3-phosphate => Coenzyme A + LPA(15:0/0:0); catalysed by Glycerol-3-phosphate acyltransferase 1, mitochondrial (GPAM)
3. Docosahexaenoyl-CoA + LPA(15:0/0:0) => Coenzyme A + PA(15:0/22:6(4Z,7Z,10Z,13Z,16Z,19Z)); catalysed by 1-acyl-sn-glycerol-3-phosphate acyltransferase alpha (AGPAT1)
4. Water + PA(15:0/22:6(4Z,7Z,10Z,13Z,16Z,19Z)) => DG(15:0/22:6(4Z,7Z,10Z,13Z,16Z,19Z)/0:0) + Phosphate; catalysed by Phosphatidate phosphatase LPIN1 (LPIN1)
5. DG(15:0/22:6(4Z,7Z,10Z,13Z,16Z,19Z)/0:0) + Eicosatetraenoyl-CoA => Coenzyme A + TG(15:0/22:6(4Z,7Z,10Z,13Z,16Z,19Z)/20:4(8Z,11Z,14Z,17Z)); catalysed by Diacylglycerol O-acyltransferase 1 (DGAT1)

Linked pathways
Glycolysis via Dihydroxyacetone phosphate

Proteins
Glycerol-3-phosphate acyltransferase 1, mitochondrial (GPAM, Q9HCL2); Glycerol-3-phosphate dehydrogenase [NAD(+)], cytoplasmic (GPD1, P21695); 1-acyl-sn-glycerol-3-phosphate acyltransferase alpha (AGPAT1, Q99943); Diacylglycerol O-acyltransferase 1 (DGAT1, O75907); Phosphatidate phosphatase LPIN1 (LPIN1, Q14693)

Metabolites
Coenzyme A; DG(15:0/22:6(4Z,7Z,10Z,13Z,16Z,19Z)/0:0); Dihydroxyacetone phosphate; Docosahexaenoyl-CoA; Eicosatetraenoyl-CoA; Glycerol 3-phosphate; Hydrogen Ion; LPA(15:0/0:0); NAD; NADH; PA(15:0/22:6(4Z,7Z,10Z,13Z,16Z,19Z)); Pentadecanoyl-CoA; Phosphate; TG(15:0/22:6(4Z,7Z,10Z,13Z,16Z,19Z)/20:4(8Z,11Z,14Z,17Z)); Water

References
PMID 18238778, PMID 21873652, PMID 16214399, PMID 8944226, PMID 24549054, PMID 7772607, PMID 14702039, PMID 17974005

Pathway: De Novo Triacylglycerol Biosynthesis TG(15:0/22:6(4Z,7Z,10Z,13Z,16Z,19Z)/20:4(8Z,11Z,14Z,17Z)) (SMP0017610, PW018485)